filtered-Reactions.tbl (DriesClose/Validation-PaRMMoSaHN): suberin monomers biosynthesis
Organism: an organism or community that the file does not name
3 reactions and 1 gene.

reaction | equation | compartment | EC | gene rule | PMID
S-Adenosyl-L-methionine:caffeoyl-CoA 3-O-methyltransferase | S-Adenosyl-L-methionine + Caffeoyl-CoA <-> H+ + S-Adenosyl-homocysteine + Feruloyl-CoA | cytosol | 2.1.1.104 | KDHFCO_09870 | -
S-adenosyl-L-methionine:caffeoyl-CoA 3-O-methyltransferase | S-Adenosyl-L-methionine + 5-Hydroxyferuloyl-CoA <-> 2 H+ + S-Adenosyl-homocysteine + Sinapoyl-CoA | cytosol | 2.1.1.104 | KDHFCO_09870 | -
Ferulate:CoA ligase (AMP-forming) | ATP + CoA + Ferulate -> PPi + H+ + AMP + Feruloyl-CoA | cytosol | 6.2.1.34 | - | -